One subsystem of AGORA2 Streptococcus anginosus 1 2 62CV, a genome-scale metabolic model of Streptococcus anginosus 1 2 62CV, version 2.01: 12 reactions and 11 genes.

1. 2-Deoxy-D-ribose-5-phosphate acetaldehyde-lyase, EC 4.1.2.4
   2-deoxy-D-ribose 5-phosphate(2-) <=> Acetaldehyde + Glyceraldehyde 3-phosphate  (cytosol)
   Genes: 742820.3.peg.407

2. Transketolase, EC 2.2.1.1
   alpha-D-Ribose 5-phosphate + D-xylulose 5-phosphate(2-) <=> Glyceraldehyde 3-phosphate + Sedoheptulose 7-phosphate  (cytosol)
   Genes: 742820.3.1648_42.peg

3. Transketolase, EC 2.2.1.1
   D-Erythrose 4-phosphate + D-xylulose 5-phosphate(2-) <=> D-Fructose 6-phosphate + Glyceraldehyde 3-phosphate  (cytosol)
   Genes: 742820.3.1648_42.peg

4. ATPSedoheptulose 7-phosphate 1-phosphotransferase, EC 2.7.1.11
   ATP + Sedoheptulose 7-phosphate => ADP + H+ + Sedoheptulose 1,7-bisphosphate  (cytosol)
   Genes: 742820.3.peg.286

5. Sedoheptulose 1,7-bisphosphate D-glyceraldehyde-3-phosphate-lyase, EC 4.1.2.13
   Sedoheptulose 1,7-bisphosphate <=> Dihydroxyacetone phosphate + D-Erythrose 4-phosphate  (cytosol)
   Genes: 742820.3.peg.1088

6. beta-D-Glucose-6-phosphateNADP+ 1-oxoreductase, EC 1.1.1.49
   beta-D-glucose 6-phosphate + NADP+ <=> 6-phospho-D-glucono-1,5-lactone + H+ + NADPH  (cytosol)
   Genes: 742820.3.730_46.peg

7. 6-Phosphogluconolactonase, EC 3.1.1.31
   6-phospho-D-glucono-1,5-lactone + H2O => 6-Phospho-D-gluconate + H+  (cytosol)
   Genes: 742820.3.813_32.peg

8. Phosphogluconate Dehydrogenase, EC 1.1.1.351, 1.1.1.44
   6-Phospho-D-gluconate + NADP+ => CO2 + NADPH + D-ribulose 5-phosphate(2-)  (cytosol)
   Genes: 742820.3.18_18.peg

9. Ribulose 5-Phosphate 3-Epimerase, EC 5.1.3.1
   D-ribulose 5-phosphate(2-) <=> D-xylulose 5-phosphate(2-)  (cytosol)
   Genes: 742820.3.peg.1375

10. Ribose-5-Phosphate Isomerase, EC 5.3.1.6
   alpha-D-Ribose 5-phosphate <=> D-ribulose 5-phosphate(2-)  (cytosol)
   Genes: 742820.3.207_39.peg

11. glucose 6-phosphate dehydrogenase
   D-Glucose 6-phosphate + NADP+ => 6-phospho-D-glucono-1,5-lactone + H+ + NADPH  (cytosol)
   Genes: 742820.3.730_46.peg

12. Phosphoribosylpyrophosphate Synthetase, EC 2.7.6.1
   ATP + alpha-D-Ribose 5-phosphate <=> AMP + H+ + 5-Phospho-alpha-D-ribose 1-diphosphate  (cytosol)
   Genes: 742820.3.peg.1716 or 742820.3.peg.317

Genes: 742820.3.peg.407, 742820.3.peg.1088, 742820.3.730_46.peg, 742820.3.18_18.peg, 742820.3.peg.286, 742820.3.813_32.peg, 742820.3.peg.1716, 742820.3.peg.317, 742820.3.peg.1375, 742820.3.207_39.peg, 742820.3.1648_42.peg

Subsystem: Pentose phosphate pathway